Path2Models BMID000000142283: Benzoate degradation
Organism: Microcoleus sp. PCC 7113
3 reactions and 3 genes.
The model assigns no subsystems; reactions are grouped by the KEGG pathway of their KEGG reaction, so a group may be only a fragment of its pathway. Arrows are two-way because the pipeline did not curate directions.

reaction | equation | compartment | EC | gene rule | PMID
benzoate:CoA ligase (AMP-forming) | diphosphate(3-) + AMP + benzoyl-CoA <=> CoA + benzoate + ATP | intracellular | 6.2.1.25 | Mic7113_1758 | -
(S)-3-Hydroxybutanoyl-CoA:NADP+ oxidoreductase | H(+) + acetoacetyl-CoA(4-) + NADPH <=> (S)-3-hydroxybutanoyl-CoA(4-) + NADP(+) | intracellular | 1.1.1.157, 1.1.1.35 | Mic7113_1752 | -
acetaldehyde:NAD+ oxidoreductase (CoA-acetylating) | H(+) + NADH(2-) + acetyl-CoA(4-) <=> CoA + acetaldehyde + NAD(+) | intracellular | 1.2.1.10 | Mic7113_1337 | -